One subsystem of Path2Models BMID000000140586, a genome-scale metabolic model of Haemophilus ducreyi (strain 35000HP / ATCC 700724): 15 reactions and 6 genes.
The model assigns no subsystems; reactions are grouped by the KEGG pathway of their KEGG reaction, so a group may be only a fragment of its pathway. Arrows are two-way because the pipeline did not curate directions.

1. Pyridoxamine-5'-phosphate:oxygen oxidoreductase (deaminating), EC 1.4.3.5
   H2O + pyridoxamine 5'-phosphate(1-) + dioxygen <-> NH4(+) + pyridoxal 5'-phosphate + hydrogen peroxide  (intracellular)
   Genes: HD0214 or MetaCyc_GH5F_199_MONOMER

2. Pyridoxamine:oxygen oxidoreductase (deaminating), EC 1.4.3.5
   H2O + dioxygen + pyridoxaminium(1+) <-> NH4(+) + hydrogen peroxide + pyridoxal  (intracellular)
   Genes: HD0214

3. Pyridoxine:oxygen oxidoreductase (deaminating), EC 1.1.3.12, 1.4.3.5
   dioxygen + pyridoxine <-> hydrogen peroxide + pyridoxal  (intracellular)
   Genes: HD0214

4. Pyridoxine:NADP+ 4-oxidoreductase, EC 1.1.1.65
   H(+) + pyridoxal + NADPH <-> pyridoxine + NADP(+)  (intracellular)
   Genes: HD0214

5. ATP:pyridoxine 5'-phosphotransferase, EC 2.7.1.-, 2.7.1.35
   H(+) + pyridoxine 5'-phosphate(2-) + ADP <-> ATP + pyridoxine  (intracellular)

6. ATP:pyridoxal 5'-phosphotransferase, EC 2.7.1.35
   H(+) + pyridoxal 5'-phosphate + ADP <-> ATP + pyridoxal  (intracellular)

7. Pyridoxal 5-phosphate synthase, EC 4.3.3.6
   H(+) + pyridoxal 5'-phosphate + 3 H2O + L-glutamate + phosphate <-> D-ribulose 5-phosphate(2-) + L-glutamine zwitterion + D-glyceraldehyde 3-phosphate  (intracellular)
   Genes: HD1592 or HD1593

8. Pyridoxine 5-phosphate:oxygen oxidoreductase, EC 1.4.3.5
   dioxygen + pyridoxine 5'-phosphate(2-) <-> pyridoxal 5'-phosphate + hydrogen peroxide  (intracellular)
   Genes: HD0214 or MetaCyc_GH5F_199_MONOMER

9. R07406, EC 1.1.1.262
   2 H(+) + (2S)-2-amino-3-oxo-4-(phosphonatooxy)butanoate <-> 3-ammonio-2-oxopropyl phosphate(1-) + CO(2)  (intracellular)

10. pyridoxine 5'-phosphate synthase, EC 2.6.99.2
   H(+) + 2 H2O + pyridoxine 5'-phosphate(2-) + phosphate <-> 3-ammonio-2-oxopropyl phosphate(1-) + 1-deoxy-D-xylulose 5-phosphate(2-)  (intracellular)

11. ATP:pyridoxal 5'-phosphotransferase, EC 2.7.1.35
   H(+) + pyridoxamine 5'-phosphate(1-) + ADP <-> ATP + pyridoxaminium(1+)  (intracellular)

12. O-Phospho-4-hydroxy-L-threonine:2-oxoglutarate aminotransferase, EC 2.6.1.52
   2-oxoglutarate + 4-(phosphonooxy)-L-threonine <-> (R)-3-hydroxy-2-oxo-4-(phosphonatoooxy)butanoate + L-glutamate  (intracellular)
   Genes: HD1382 or MetaCyc_GH5F_1252_MONOMER

13. 4-phospho-D-erythronate:NAD+ 2-oxidoreductase, EC 1.1.1.290
   H(+) + NADH(2-) + (R)-3-hydroxy-2-oxo-4-(phosphonatoooxy)butanoate <-> 4-O-phosphonato-D-erythronate(3-) + NAD(+)  (intracellular)

14. D-erythrose 4-phosphate:NAD+ oxidoreductase, EC 1.2.1.72
   H2O + D-erythrose 4-phosphate(2-) + NAD(+) <-> 2 H(+) + NADH(2-) + 4-O-phosphonato-D-erythronate(3-)  (intracellular)

15. NAD-dependent threonine 4-phosphate dehydrogenase, EC 1.1.1.262
   2 H(+) + NADH(2-) + (2S)-2-amino-3-oxo-4-(phosphonatooxy)butanoate <-> 4-(phosphonooxy)-L-threonine + NAD(+)  (intracellular)

Subsystem: Vitamin B6 metabolism